Nucleotide Salvage Pathway in an organism or community that the file does not name
Subsystem of NT5008 (franciscozorrilla/melanie_screen_GEMs), a genome-scale metabolic model of an organism or community that the file does not name. It holds 106 reactions and 54 genes.
The model file names no subsystems; reactions are grouped by the subsystem or pathway that their identifiers have in BiGG, VMH, KEGG or MetaCyc, so a group may be only a fragment of its pathway.

1. 2',3'-cyclic-nucleotide phosphodiesterase (UMP) (periplasm) (23PDE2pp), EC 3.1.4.16
   2',3'-Cyclic UMP + H2O => 3'-UMP + H+  (periplasm)
   Genes: NZ_AAXG02000010_1_100 or NZ_AAXG02000012_1_200

2. 3'-nucleotidase (UMP) (periplasm) (3NTD2pp), EC 3.1.3.6
   3'-UMP + H2O => Phosphate + Uridine  (periplasm)
   Genes: NZ_AAXG02000010_1_100 or NZ_AAXG02000012_1_200

3. 2',3'-cyclic-nucleotide phosphodiesterase (CMP) (periplasm) (23PDE4pp), EC 3.1.4.16
   2',3'-Cyclic CMP + H2O => 3'-cmp + H+  (periplasm)
   Genes: NZ_AAXG02000010_1_100 or NZ_AAXG02000012_1_200

4. 3'-nucleotidase (CMP) (periplasm) (3NTD4pp), EC 3.1.3.6
   3'-cmp + H2O => Cytidine + Phosphate  (periplasm)
   Genes: NZ_AAXG02000010_1_100 or NZ_AAXG02000012_1_200

5. 2',3'-cyclic-nucleotide phosphodiesterase (AMP) (periplasm) (23PDE7pp), EC 3.1.4.16
   2',3'-Cyclic AMP + H2O => 3'-AMP + H+  (periplasm)
   Genes: NZ_AAXG02000010_1_100 or NZ_AAXG02000012_1_200

6. 3'-nucleotidase (AMP) (periplasm) (3NTD7pp), EC 3.1.3.6
   3'-AMP + H2O => Adenosine + Phosphate  (periplasm)
   Genes: NZ_AAXG02000010_1_100 or NZ_AAXG02000012_1_200

7. 2',3'-cyclic-nucleotide phosphodiesterase (GMP) (periplasm) (23PDE9pp), EC 3.1.4.16
   2',3'-Cyclic GMP + H2O => 3'-GMP + H+  (periplasm)
   Genes: NZ_AAXG02000010_1_100 or NZ_AAXG02000012_1_200

8. 3'-nucleotidase (GMP) (periplasm) (3NTD9pp), EC 3.1.3.6
   3'-GMP + H2O => Guanosine + Phosphate  (periplasm)
   Genes: NZ_AAXG02000010_1_100 or NZ_AAXG02000012_1_200

9. Adenylate kinase (ADK1), EC 2.7.4.3
   AMP + ATP <=> 2 ADP  (cytosol)
   Genes: NZ_AAXG02000028_1_31

10. Adentylate kinase (GTP) (ADK3), EC 2.7.4.4
   AMP + GTP <=> ADP + GDP  (cytosol)
   Genes: NZ_AAXG02000028_1_31

11. ADPribose diphosphatase (ADPRDP), EC 3.6.1.13
   ADPribose + H2O => AMP + 2 H+ + Alpha-D-Ribose 5-phosphate  (cytosol)
   Genes: NZ_AAXG02000015_1_119

12. ATP amine hydrolysis (spontaneous) (ATPHs), EC 3.5.4.18
   ATP + H+ + H2O => ITP + Ammonium  (cytosol)
   Genes: none (spontaneous)

13. Adentylate kinase (ITP) (ADK4)
   AMP + ITP <=> ADP + IDP  (cytosol)
   Genes: NZ_AAXG02000028_1_31

14. Nucleoside-triphosphatase (ITP) (NTP10), EC 3.6.1.5
   H2O + ITP => H+ + IDP + Phosphate  (cytosol)
   Genes: NZ_AAXG02000012_1_85

15. Nucleoside triphosphate pyrophosphorylase (itp) (NTPP9), EC 3.6.1.8
   H2O + ITP => H+ + IMP + Diphosphate  (cytosol)
   Genes: NZ_AAXG02000019_1_3 or NZ_AAXG02000053_1_15

16. 5'-nucleotidase (IMP) (NTD11), EC 3.1.3.5
   H2O + IMP => Inosine + Phosphate  (cytosol)
   Genes: NZ_AAXG02000005_1_51

17. Purine-nucleoside phosphorylase (Inosine) (PUNP5), EC 2.4.2.15
   Inosine + Phosphate <=> Hypoxanthine + Alpha-D-Ribose 1-phosphate  (cytosol)
   Genes: NZ_AAXG02000019_1_6

18. Hypoxanthine dehydrogenase (HXAND), EC 1.17.1.4
   H2O + Hypoxanthine + NAD+ => H+ + NADH + Xanthine  (cytosol)
   Genes: NZ_AAXG02000004_1_24 or NZ_AAXG02000004_1_28 or NZ_AAXG02000013_1_111 or NZ_AAXG02000013_1_112 or (NZ_AAXG02000010_1_58 and NZ_AAXG02000013_1_111) or (NZ_AAXG02000010_1_250 and NZ_AAXG02000010_1_251 and NZ_AAXG02000010_1_252)

19. Purine-nucleoside phosphorylase (Xanthosine) (PUNP7), EC 2.4.2.1
   Phosphate + Xanthosine <=> Alpha-D-Ribose 1-phosphate + Xanthine  (cytosol)
   Genes: NZ_AAXG02000019_1_6

20. Purine-nucleoside phosphorylase (Adenosine) (PUNP1), EC 2.4.2.1
   Adenosine + Phosphate <=> Adenine + Alpha-D-Ribose 1-phosphate  (cytosol)
   Genes: NZ_AAXG02000010_1_149 or NZ_AAXG02000019_1_6

21. Purine-nucleoside phosphorylase (Deoxyadenosine) (PUNP2), EC 2.4.2.1
   Deoxyadenosine + Phosphate <=> 2-Deoxy-D-ribose 1-phosphate + Adenine  (cytosol)
   Genes: NZ_AAXG02000010_1_149 or NZ_AAXG02000019_1_6

22. Deoxyuridine phosphorylase (DURIPP), EC 2.4.2.4
   Deoxyuridine + Phosphate <=> 2-Deoxy-D-ribose 1-phosphate + Uracil  (cytosol)
   Genes: NZ_AAXG02000010_1_149 or NZ_AAXG02000019_1_6

23. Purine-nucleoside phosphorylase (Deoxyguanosine) (PUNP4), EC 2.4.2.4
   Deoxyguanosine + Phosphate <=> 2-Deoxy-D-ribose 1-phosphate + Guanine  (cytosol)
   Genes: NZ_AAXG02000019_1_6

24. Purine-nucleoside phosphorylase (Deoxyinosine) (PUNP6), EC 2.4.2.4
   Deoxyinosine + Phosphate <=> 2-Deoxy-D-ribose 1-phosphate + Hypoxanthine  (cytosol)
   Genes: NZ_AAXG02000019_1_6

25. Hypoxanthine phosphoribosyltransferase (Hypoxanthine) (HXPRT), EC 2.4.2.8
   Hypoxanthine + 5-Phospho-alpha-D-ribose 1-diphosphate => IMP + Diphosphate  (cytosol)
   Genes: NZ_AAXG02000029_1_24

26. Guanine deaminase (GUAD), EC 3.5.4.3
   Guanine + H+ + H2O => Ammonium + Xanthine  (cytosol)
   Genes: NZ_AAXG02000011_1_47

27. Xanthine dehydrogenase (XAND), EC 1.17.1.4
   H2O + NAD+ + Xanthine => H+ + NADH + Urate  (cytosol)
   Genes: NZ_AAXG02000004_1_24 or NZ_AAXG02000004_1_28 or NZ_AAXG02000013_1_111 or NZ_AAXG02000013_1_112 or (NZ_AAXG02000010_1_58 and NZ_AAXG02000013_1_111) or (NZ_AAXG02000010_1_250 and NZ_AAXG02000010_1_251 and NZ_AAXG02000010_1_252)

28. Xanthine phosphoribosyltransferase (XPPT), EC 2.4.2.8
   5-Phospho-alpha-D-ribose 1-diphosphate + Xanthine => Diphosphate + Xanthosine 5'-phosphate  (cytosol)
   Genes: NZ_AAXG02000004_1_32

29. 5'-nucleotidase (XMP) (NTD10), EC 3.1.3.5
   H2O + Xanthosine 5'-phosphate => Phosphate + Xanthosine  (cytosol)
   Genes: NZ_AAXG02000005_1_51 or NZ_AAXG02000010_1_100

30. Guanine phosphoribosyltransferase (GUAPRT), EC 2.4.2.8
   Guanine + 5-Phospho-alpha-D-ribose 1-diphosphate => GMP + Diphosphate  (cytosol)
   Genes: NZ_AAXG02000029_1_24

31. Guanylate kinase (GMP:ATP) (GK1), EC 2.7.4.8
   ATP + GMP <=> ADP + GDP  (cytosol)
   Genes: NZ_AAXG02000012_1_76

32. 5'-nucleotidase (GMP) (NTD9), EC 3.1.3.5
   GMP + H2O => Guanosine + Phosphate  (cytosol)
   Genes: NZ_AAXG02000005_1_51 or NZ_AAXG02000010_1_100

33. Purine-nucleoside phosphorylase (Guanosine) (PUNP3), EC 2.4.2.15
   Guanosine + Phosphate <=> Guanine + Alpha-D-Ribose 1-phosphate  (cytosol)
   Genes: NZ_AAXG02000019_1_6

34. Pyrimidine-nucleoside phosphorylase (uracil) (PYNP2r), EC 2.4.2.3
   Phosphate + Uridine <=> Alpha-D-Ribose 1-phosphate + Uracil  (cytosol)
   Genes: NZ_AAXG02000001_1_43

35. Pyrimidine oxygenase (PYROX)
   H+ + NADH + O2 + Uracil => NAD+ + Ureidoacrylate peracid  (cytosol)

36. Peroxyureidoacrylate hydrolase (URACPAH), EC 3.5.1.110
   H2O + Ureidoacrylate peracid => Carbamate + H+ + Peroxyaminoacrylate  (cytosol)
   Genes: NZ_AAXG02000010_1_94

37. Carbamate deaminase (CBMD), EC 4.2.1.104
   Carbamate + 2 H+ => CO2 + Ammonium  (cytosol)
   Genes: none (spontaneous)

38. Peroxyaminoacrylate reductase (POAACR)
   NADH + Peroxyaminoacrylate => 3-Aminoacrylate + H2O + NAD+  (cytosol)
   Genes: NZ_AAXG02000013_1_72

39. 3-aminoacrylate hydrolase (3AMACHYD), EC 3.5.1.-
   3-Aminoacrylate + H+ + H2O => Malonate semialdehyde + Ammonium  (cytosol)
   Genes: NZ_AAXG02000032_1_124

40. Uracil phosphoribosyltransferase (UPPRT), EC 2.4.2.9
   5-Phospho-alpha-D-ribose 1-diphosphate + Uracil => Diphosphate + UMP  (cytosol)
   Genes: NZ_AAXG02000041_1_22

41. 5'-nucleotidase (UMP) (NTD2), EC 3.1.3.5
   H2O + UMP => Phosphate + Uridine  (cytosol)
   Genes: NZ_AAXG02000005_1_199 or NZ_AAXG02000005_1_51 or NZ_AAXG02000010_1_100

42. Uridine kinase  ATPUridine (URIK1), EC 2.7.1.48
   ATP + Uridine => ADP + H+ + UMP  (cytosol)
   Genes: NZ_AAXG02000007_1_89 or NZ_AAXG02000010_1_26

43. UMP kinase (UMPK), EC 2.7.4.4
   ATP + UMP <=> ADP + UDP  (cytosol)
   Genes: NZ_AAXG02000012_1_61 or NZ_AAXG02000042_1_59

44. Uridine kinase (GTP:Uridine) (URIK2), EC 2.7.1.48
   GTP + Uridine => GDP + H+ + UMP  (cytosol)
   Genes: NZ_AAXG02000007_1_89 or NZ_AAXG02000010_1_26

45. Cytosine deaminase (CSND), EC 3.5.4.1
   Cytosine + H+ + H2O => Ammonium + Uracil  (cytosol)
   Genes: NZ_AAXG02000004_1_31

46. Cytidylate kinase (CMP) (CYTK1), EC 2.7.4.25
   ATP + CMP <=> ADP + CDP  (cytosol)
   Genes: NZ_AAXG02000012_1_61

47. Nucleoside-diphosphate kinase (ATP:CDP) (NDPK3), EC 2.7.4.6
   ATP + CDP <=> ADP + CTP  (cytosol)
   Genes: NZ_AAXG02000028_1_31

48. Nucleoside-triphosphatase (CTP) (NTP5), EC 3.6.1.5
   CTP + H2O => CDP + H+ + Phosphate  (cytosol)
   Genes: NZ_AAXG02000012_1_85

49. Ribonucleoside-diphosphate reductase (CDP) (RNDR3), EC 1.17.4.1
   CDP + Reduced thioredoxin => DCDP + H2O + Oxidized thioredoxin  (cytosol)
   Genes: NZ_AAXG02000019_1_40 or NZ_AAXG02000055_1_35

50. Cytidylate kinase (dCMP) (CYTK2), EC 2.7.4.25
   ATP + DCMP <=> ADP + DCDP  (cytosol)
   Genes: NZ_AAXG02000012_1_61

51. Nucleoside-diphosphate kinase (ATP:dCDP) (NDPK7), EC 2.7.4.6
   ATP + DCDP <=> ADP + DCTP  (cytosol)
   Genes: NZ_AAXG02000028_1_31

52. Nucleoside triphosphate pyrophosphorylase (dctp) (NTPP3), EC 3.6.1.65
   DCTP + H2O => DCMP + H+ + Diphosphate  (cytosol)
   Genes: NZ_AAXG02000008_1_44 or NZ_AAXG02000019_1_3 or NZ_AAXG02000049_1_25

53. 5'-nucleotidase (dCMP) (NTD3), EC 3.1.3.89
   DCMP + H2O => Deoxycytidine + Phosphate  (cytosol)
   Genes: NZ_AAXG02000010_1_100 or NZ_AAXG02000057_1_19

54. Deoxycytidine deaminase (DCYTD), EC 3.5.4.5
   Deoxycytidine + H+ + H2O => Deoxyuridine + Ammonium  (cytosol)
   Genes: NZ_AAXG02000015_1_43

55. Deoxyuridine kinase (ATP:Deoxyuridine) (DURIK1), EC 2.7.1.21
   ATP + Deoxyuridine => ADP + DUMP + H+  (cytosol)
   Genes: NZ_AAXG02000005_1_34

56. 5'-nucleotidase (dUMP) (NTD1), EC 3.1.3.89
   DUMP + H2O => Deoxyuridine + Phosphate  (cytosol)
   Genes: NZ_AAXG02000005_1_199 or NZ_AAXG02000010_1_100 or NZ_AAXG02000057_1_19

57. Thymidylate synthase (TMDS), EC 2.1.1.45
   DUMP + 5,10-Methylenetetrahydrofolate => 7,8-Dihydrofolate + DTMP  (cytosol)
   Genes: NZ_AAXG02000047_1_147

58. DTMP kinase (DTMPK), EC 2.7.4.9
   ATP + DTMP <=> ADP + DTDP  (cytosol)
   Genes: NZ_AAXG02000006_1_71

59. Nucleoside-diphosphate kinase (ATP:dTDP) (NDPK4), EC 2.7.4.6
   ATP + DTDP <=> ADP + DTTP  (cytosol)
   Genes: NZ_AAXG02000028_1_31

60. Nucleoside triphosphate pyrophosphorylase (dttp) (NTPP7), EC 3.6.1.19
   DTTP + H2O => DTMP + H+ + Diphosphate  (cytosol)
   Genes: NZ_AAXG02000019_1_3

61. 5'-nucleotidase (dTMP) (NTD5), EC 3.1.3.89
   DTMP + H2O => Phosphate + Thymidine  (cytosol)
   Genes: NZ_AAXG02000005_1_199 or NZ_AAXG02000010_1_100 or NZ_AAXG02000057_1_19

62. Thymidine kinase (ATP:thymidine) (TMDK1), EC 2.7.1.21
   ATP + Thymidine => ADP + DTMP + H+  (cytosol)
   Genes: NZ_AAXG02000005_1_34

63. Uridylate kinase (dUMP) (URIDK2r), EC 2.7.4.9
   ATP + DUMP <=> ADP + DUDP  (cytosol)
   Genes: NZ_AAXG02000012_1_61 or NZ_AAXG02000042_1_59

64. Nucleoside-diphosphate kinase (ATP:dUDP) (NDPK6), EC 2.7.4.6
   ATP + DUDP <=> ADP + DUTP  (cytosol)
   Genes: NZ_AAXG02000028_1_31

65. DUTP diphosphatase (DUTPDP), EC 3.6.1.23
   DUTP + H2O => DUMP + H+ + Diphosphate  (cytosol)
   Genes: NZ_AAXG02000005_1_146

66. Nucleoside triphosphate pyrophosphorylase (ctp) (NTPP4), EC 3.6.1.8
   CTP + H2O => CMP + H+ + Diphosphate  (cytosol)
   Genes: NZ_AAXG02000008_1_44 or NZ_AAXG02000019_1_3 or NZ_AAXG02000049_1_25

67. Ribonucleoside triphosphate reductase  CTP (RNTR3), EC 1.17.4.2
   CTP + Reduced thioredoxin => DCTP + H2O + Oxidized thioredoxin  (cytosol)
   Genes: NZ_AAXG02000007_1_100

68. Ribonucleoside-triphosphate reductase (CTP) (flavodoxin) (RNTR3c2)
   CTP + 2 Flavodoxin reduced + 2 H+ => DCTP + 2 Flavodoxin semi oxidized + H2O  (cytosol)
   Genes: NZ_AAXG02000007_1_99

69. Diguanylate cyclase (DGUNC)
   2 GTP => 2 Diphosphate + Cyclic diguanosine monophosphate  (cytosol)
   Genes: NZ_AAXG02000005_1_25 or NZ_AAXG02000006_1_40 or NZ_AAXG02000008_1_39 or NZ_AAXG02000015_1_120 or NZ_AAXG02000041_1_33 or NZ_AAXG02000044_1_13

70. GTP amine hydrolysis (spontaneous) (GTPHs)
   GTP + H+ + H2O => Ammonium + XTP  (cytosol)
   Genes: none (spontaneous)

71. Nucleoside triphosphate pyrophosphorylase (xtp) (NTPP11), EC 3.6.1.66
   H2O + XTP => H+ + Diphosphate + Xanthosine 5'-phosphate  (cytosol)
   Genes: NZ_AAXG02000053_1_15

72. Linear diguanylate phosphodiesterase (LDGUNPD)
   H2O + 5-Phosphoguanylyl(3->5)guanosine => 2 GMP + H+  (cytosol)

73. Nucleoside-diphosphate kinase (ATP:GDP) (NDPK1), EC 2.7.4.6
   ATP + GDP <=> ADP + GTP  (cytosol)
   Genes: NZ_AAXG02000028_1_31

74. Nucleoside-diphosphate kinase (ATP:UDP) (NDPK2), EC 2.7.4.6
   ATP + UDP <=> ADP + UTP  (cytosol)
   Genes: NZ_AAXG02000028_1_31

75. Nucleoside triphosphate pyrophosphorylase (utp) (NTPP8), EC 3.6.1.8
   H2O + UTP => H+ + Diphosphate + UMP  (cytosol)
   Genes: NZ_AAXG02000019_1_3

76. Ribonucleoside triphosphate reductase  UTP (RNTR4), EC 1.17.4.2
   Reduced thioredoxin + UTP => DUTP + H2O + Oxidized thioredoxin  (cytosol)
   Genes: NZ_AAXG02000007_1_100

77. Ribonucleoside-triphosphate reductase (UTP) (flavodoxin) (RNTR4c2)
   2 Flavodoxin reduced + 2 H+ + UTP => DUTP + 2 Flavodoxin semi oxidized + H2O  (cytosol)
   Genes: NZ_AAXG02000007_1_99

78. Nicotinate-nucleotide adenylyltransferase (NNATr), EC 2.7.7.18
   ATP + H+ + Nicotinate D-ribonucleotide <=> Deamino-NAD+ + Diphosphate  (cytosol)
   Genes: NZ_AAXG02000053_1_13

79. 5'-nucleotidase (CMP) (NTD4), EC 3.1.3.91
   CMP + H2O => Cytidine + Phosphate  (cytosol)
   Genes: NZ_AAXG02000005_1_51 or NZ_AAXG02000010_1_100

80. Cytidine deaminase (CYTD), EC 3.5.4.5
   Cytidine + H+ + H2O => Ammonium + Uridine  (cytosol)
   Genes: NZ_AAXG02000015_1_43

81. ATP:cytidine 5'-phosphotransferase (CYTDK1), EC 2.7.1.48
   ATP + Cytidine => ADP + CMP + H+  (cytosol)
   Genes: NZ_AAXG02000007_1_89

82. Cytidine kinase (GTP) (CYTDK2), EC 2.7.1.48
   Cytidine + GTP => CMP + GDP + H+  (cytosol)
   Genes: NZ_AAXG02000007_1_89 or NZ_AAXG02000010_1_26

83. 5'-nucleotidase (AMP) (NTD7), EC 3.1.3.5
   AMP + H2O => Adenosine + Phosphate  (cytosol)
   Genes: NZ_AAXG02000005_1_51 or NZ_AAXG02000010_1_100

84. Adenosine kinase (ADNK1), EC 2.7.1.74
   Adenosine + ATP => ADP + AMP + H+  (cytosol)
   Genes: NZ_AAXG02000028_1_31

85. Nucleoside-triphosphatase (GTP) (NTP3), EC 3.6.5.6
   GTP + H2O => GDP + H+ + Phosphate  (cytosol)
   Genes: NZ_AAXG02000012_1_85

86. Nucleoside triphosphate pyrophosphorylase (gtp) (NTPP2), EC 3.6.1.8
   GTP + H2O => GMP + H+ + Diphosphate  (cytosol)
   Genes: NZ_AAXG02000019_1_3

87. Nucleoside triphosphate pyrophosphorylase (atp) (NTPP6), EC 3.6.1.8
   ATP + H2O => AMP + H+ + Diphosphate  (cytosol)
   Genes: NZ_AAXG02000019_1_3

88. Ribonucleoside-diphosphate reductase (ADP) (RNDR1), EC 1.17.4.1
   ADP + Reduced thioredoxin => DADP + H2O + Oxidized thioredoxin  (cytosol)
   Genes: NZ_AAXG02000019_1_40 or NZ_AAXG02000055_1_35

89. Deoxyadenylate kinase (DADK), EC 2.7.4.3
   ATP + DAMP <=> ADP + DADP  (cytosol)
   Genes: NZ_AAXG02000028_1_31 or NZ_AAXG02000049_1_68

90. Nucleoside-diphosphate kinase (ATP:dADP) (NDPK8), EC 2.7.4.6
   ATP + DADP <=> ADP + DATP  (cytosol)
   Genes: NZ_AAXG02000028_1_31

91. DATP amine hydrolysis (spontaneous) (DATPHs)
   DATP + H+ + H2O => DITP + Ammonium  (cytosol)
   Genes: none (spontaneous)

92. Nucleoside triphosphate pyrophosphorylase (ditp) (NTPP10), EC 3.6.1.66
   DITP + H2O => DIMP + H+ + Diphosphate  (cytosol)
   Genes: NZ_AAXG02000019_1_3 or NZ_AAXG02000053_1_15

93. 5'-nucleotidase (dIMP) (NTD12)
   DIMP + H2O => Deoxyinosine + Phosphate  (cytosol)
   Genes: NZ_AAXG02000057_1_19

94. Nucleoside triphosphate pyrophosphorylase (datp) (NTPP5), EC 3.6.1.19
   DATP + H2O => DAMP + H+ + Diphosphate  (cytosol)
   Genes: NZ_AAXG02000019_1_3

95. 5'-nucleotidase (dAMP) (NTD6), EC 3.1.3.89
   DAMP + H2O => Deoxyadenosine + Phosphate  (cytosol)
   Genes: NZ_AAXG02000010_1_100 or NZ_AAXG02000057_1_19

96. Ribonucleoside-diphosphate reductase (GDP) (RNDR2), EC 1.17.4.1
   GDP + Reduced thioredoxin => DGDP + H2O + Oxidized thioredoxin  (cytosol)
   Genes: NZ_AAXG02000019_1_40 or NZ_AAXG02000055_1_35

97. Deoxyguanylate kinase (dGMP:ATP) (DGK1), EC 2.7.4.8
   ATP + DGMP <=> ADP + DGDP  (cytosol)
   Genes: NZ_AAXG02000012_1_76

98. Nucleoside-diphosphate kinase (ATP:dGDP) (NDPK5), EC 2.7.4.6
   ATP + DGDP <=> ADP + DGTP  (cytosol)
   Genes: NZ_AAXG02000028_1_31

99. Nucleoside triphosphate pyrophosphorylase (dgtp) (NTPP1), EC 3.6.1.19
   DGTP + H2O => DGMP + H+ + Diphosphate  (cytosol)
   Genes: NZ_AAXG02000019_1_3

100. 5'-nucleotidase (dGMP) (NTD8), EC 3.1.3.89
   DGMP + H2O => Deoxyguanosine + Phosphate  (cytosol)
   Genes: NZ_AAXG02000010_1_100 or NZ_AAXG02000057_1_19

101. Nucleoside triphosphate tripolyhydrolase (NTPTP1), EC 3.1.5.1
   DGTP + H2O => Deoxyguanosine + Inorganic triphosphate  (cytosol)
   Genes: NZ_AAXG02000014_1_60

102. Ribonucleoside-diphosphate reductase (UDP) (RNDR4), EC 1.17.4.1
   Reduced thioredoxin + UDP => DUDP + H2O + Oxidized thioredoxin  (cytosol)
   Genes: NZ_AAXG02000019_1_40 or NZ_AAXG02000055_1_35

103. Ribonucleoside triphosphate reductase  ATP (RNTR1), EC 1.17.4.2
   ATP + Reduced thioredoxin => DATP + H2O + Oxidized thioredoxin  (cytosol)
   Genes: NZ_AAXG02000007_1_100

104. Ribonucleoside-triphosphate reductase (ATP) (flavodoxin) (RNTR1c2)
   ATP + 2 Flavodoxin reduced + 2 H+ => DATP + 2 Flavodoxin semi oxidized + H2O  (cytosol)
   Genes: NZ_AAXG02000007_1_99

105. Ribonucleoside triphosphate reductase  GTP (RNTR2), EC 1.17.4.2
   GTP + Reduced thioredoxin => DGTP + H2O + Oxidized thioredoxin  (cytosol)
   Genes: NZ_AAXG02000007_1_100

106. Ribonucleoside-triphosphate reductase (GTP) (flavodoxin) (RNTR2c2)
   2 Flavodoxin reduced + GTP + 2 H+ => DGTP + 2 Flavodoxin semi oxidized + H2O  (cytosol)
   Genes: NZ_AAXG02000007_1_99